Lipoic acid metabolism in Arabidopsis thaliana
Subsystem of Published model AraGEM, a genome-scale metabolic model of Arabidopsis thaliana. It holds 4 reactions and 4 genes.
The model file names no subsystems; reactions are grouped by the subsystem or pathway that their identifiers have in BiGG, VMH, KEGG or MetaCyc, so a group may be only a fragment of its pathway.

reaction | equation | compartment | EC | gene rule | PMID
LIP2 (LIPOYLTRANSFERASE 2) | Apoprotein + Octanoyl-[acp] → Protein N6-(octanoyl)lysine | cytosol | - | LIP2 [AT1G04640] or AT4G31050 | -
LIP1 (LIPOIC ACID SYNTHASE 1); lipoic acid synthase | Protein N6-(octanoyl)lysine + 2 S-Adenosyl-L-methionine → 2 5'-Deoxyadenosine + 2 L-Methionine + Protein N6-(lipoyl)lysine | cytosol | - | LIP1 [AT2G20860] or AT5G08415 | -
LIP1 (LIPOIC ACID SYNTHASE 1); lipoic acid synthase | Octanoyl-[acp] + 2 S-Adenosyl-L-methionine → 2 5'-Deoxyadenosine + 2 L-Methionine + Lipoyl-[acp] | cytosol | - | LIP1 [AT2G20860] or AT5G08415 | -
LIP2 (LIPOYLTRANSFERASE 2) | Apoprotein + Lipoyl-[acp] → Protein N6-(lipoyl)lysine | cytosol | - | LIP2 [AT1G04640] or AT4G31050 | -